KBase model GCF_001005905.1: Phenylalanine metabolism
Organism: Salinicoccus halodurans
3 reactions and 4 genes.
The model file names no subsystems; reactions are grouped by the subsystem or pathway that their identifiers have in BiGG, VMH, KEGG or MetaCyc, so a group may be only a fragment of its pathway.

1. 2-phenylacetamide amidohydrolase, EC 3.5.1.4
   H2O + H+ + 2-Phenylacetamide <=> NH3 + PACT  (cytosol)
   Genes: AAT16_RS10980

2. (S)-3-hydroxyacyl-CoA:NAD+ oxidoreductase, EC 1.1.1.157, 1.1.1.35
   NAD + 4 H+ + (3S)-3-Hydroxyadipyl-CoA <=> NADH + 3-Oxoadipyl-CoA  (cytosol)
   Genes: AAT16_RS08930 and AAT16_RS10605

3. L-Phenylalanine:2-oxoglutarate aminotransferase, EC 2.6.1.1, 2.6.1.5, 2.6.1.57
   2-Oxoglutarate + L-Phenylalanine <=> L-Glutamate + Phenylpyruvate  (cytosol)
   Genes: AAT16_RS13485